One subsystem of Akkermansia muciniphila ATCC BAA 835 (maitevs/proyecto_redes), a genome-scale metabolic model of Akkermansia muciniphila: 4 reactions and 4 genes.
The model file names no subsystems; reactions are grouped by the subsystem or pathway that their identifiers have in BiGG, VMH, KEGG or MetaCyc, so a group may be only a fragment of its pathway.

- L-homoserine + NAD+ <=> L-Aspartate 4-semialdehyde + H+ + NADH in the cytosol. Homoserine dehydrogenase (NADH), encoded by 349741_6_2244_peg.
- 3-Phospho-D-glycerate + NAD+ <=> 3-phosphonatooxypyruvate(3-) + H+ + NADH in the cytosol. 3-Phospho-D-glycerateNAD+ 2-oxidoreductase, encoded by 349741_6_800_peg.
- L-aspartate + ATP-energy => 4-Phospho-L-aspartate + ADP in the cytosol. Aspartate kinase, irreversible, encoded by 349741_6_2245_peg.
- L-threonine => Acetaldehyde + Glycine in the cytosol. Threonine aldolase, encoded by 349741_6_1318_peg.

Genes: 349741_6_2244_peg, 349741_6_800_peg, 349741_6_2245_peg, 349741_6_1318_peg

Subsystem: Glycine, serine, alanine, and threonine metabolism